One subsystem of AGORA2 Escherichia coli 2850750, a genome-scale metabolic model of Escherichia coli 2850750, version 2.01: 34 reactions and 68 genes.

reaction | equation | compartment | EC | gene rule | PMID
L-Citramalyl-CoA hydro-lyase | (3S)-citramalyl-CoA(5-) ⇌ H2O + itaconyl-CoA(5-) | cytosol | - | EC2850750_RS22050 | -
aldehyde dehydrogenase (aminoacetaldehyde, nad[c]) | Aminoacetaldehyde + H2O + NAD+ ⇌ Glycine + 2 H+ + NADH | cytosol | 1.2.1.3 | WP_001075711.1 or WP_000153502.1 or WP_000115948.1 or WP_000183978.1 | -
(R)-Acetoin racemase | (R)-Acetoin ⇌ (S)-Acetoin | cytosol | - | WP_000816280.1 or EC2850750_RS20310 | -
2-Oxogluterate synthase | CO2 + NADH + Succinyl-CoA → 2-Oxoglutarate + CoA + NAD+ | cytosol | 1.2.4.2, 1.8.1.4, 2.3.1.61 | EC2850750_RS04940 or EC2850750_RS04945 | -
alcohol dehydrogenase (glycerol) | D-Glyceraldehyde + H+ + NADH ⇌ Glycerol + NAD+ | cytosol | 1.1.1.1 | EC2850750_RS08160 or WP_000737340.1 or EC2850750_RS03750 or EC2850750_RS21465 or EC2850750_RS02750 or EC2850750_RS25180 or WP_001349988.1 | -
Lactaldehyde Dehydrogenase | H2O + (S)-lactaldehyde + NAD+ → 2 H+ + L-lactate + NADH | cytosol | 1.2.1.22 | EC2850750_RS21460 or EC2850750_RS09620 | -
S lactate acetaldehyde lyase formate forming | L-lactate → Acetaldehyde + Formate | cytosol | - | EC2850750_RS26030 | -
acetaldehyde dehydrogenase (acetylating) | Acetaldehyde + CoA + NAD+ ⇌ Acetyl-CoA + H+ + NADH | cytosol | 1.2.1.10 | WP_000044314.1 or EC2850750_RS14785 or EC2850750_RS08160 | -
Acetyl-CoA:carbon-dioxide ligase (ADP-forming) | Acetyl-CoA + Carboxybiotin-carboxyl-carrier protein → Holocarboxylase (biotin covalent bound to Lys residue of apoC) + Malonyl-CoA | cytosol | 6.4.1.2 | EC2850750_RS01995 and EC2850750_RS13895 | -
Pyruvate-flavodoxin oxidoreductase (EC 1.2.7.-) | Acetyl-CoA + CO2 + Reduced ferredoxin ⇌ CoA + Oxidized ferredoxin + H+ + Pyruvate | cytosol | 1.2.7.1 | EC2850750_RS09455 | -
2-aceto-2-hydroxybutanoate synthase | 2-Oxobutanoate + H+ + Pyruvate → (S)-2-Aceto-2-hydroxybutanoate + CO2 | cytosol | 2.2.1.6 | WP_001315617.1 | -
4-hydroxy-2-oxohexanoate pyruvate-lyase (propanal-forming) | Propanal + Pyruvate ⇌ 4-Hydroxy-2-oxohexanoate | cytosol | - | EC2850750_RS02915 or WP_001013499.1 | -
D-Lactate Dehydrogenase | D-lactate + NAD+ ⇌ H+ + NADH + Pyruvate | cytosol | 1.1.1.28 | (EC2850750_RS13000 or WP_000097369.1 or EC2850750_RS09470) or (WP_000097369.1 or EC2850750_RS13000 or EC2850750_RS09470) | -
pyruvate formate lyase | CoA + Pyruvate → Acetyl-CoA + Formate | cytosol | 2.3.1.54 | (EC2850750_RS05710 or EC2850750_RS23455 or EC2850750_RS19155) or (EC2850750_RS05715 or EC2850750_RS23460 or EC2850750_RS06160) | -
phosphotransacetylase | Acetyl-CoA + phosphate ⇌ Acetyl phosphate + CoA | cytosol | 2.3.1.8 | WP_001388156.1 or WP_000086722.1 or EC2850750_RS13800 | -
acetate kinase | Acetate + ATP ⇌ Acetyl phosphate + ADP | cytosol | 2.7.2.1 | (EC2850750_RS19160 or EC2850750_RS13795 or WP_000095707.1) or (WP_001356028.1 or EC2850750_RS19160) | -
acylphosphatase (2) | Acetyl phosphate + H2O → Acetate + H+ + phosphate | cytosol | 3.6.1.7 | EC2850750_RS06550 | -
Pyrophosphate:acetate phosphotransferase | Acetate + Diphosphate → Acetyl phosphate + phosphate | cytosol | - | WP_000855388.1 or WP_000661649.1 or EC2850750_RS03930 or EC2850750_RS02715 | -
Formate-hydrogen lyase | Formate + H+ → CO2 + Hydrogen | cytosol | 1.2.1.2, 1.12.1.2 | - | -
pyruvate oxidase | H2O + Pyruvate + Ubiquinone-8 → Acetate + CO2 + Ubiquinol-8 | cytosol | 1.2.2.2 | EC2850750_RS05965 | -
pyruvate oxidase | H+ + O2 + phosphate + Pyruvate → Acetyl phosphate + CO2 + Hydrogen peroxide | cytosol | 1.2.3.3 | WP_001714013.1 | -
L-Lactate dehydrogenase, irreversible | 2 Ferricytochrome c + L-lactate → 2 Ferrocytochrome C + 2 H+ + Pyruvate | cytosol | - | EC2850750_RS21590 | -
L-Lactate dehydrogenase (ubiquinone) | L-lactate + Ubiquinone-8 → Pyruvate + Ubiquinol-8 | cytosol | 1.1.2.3 | EC2850750_RS21590 | -
L-Lactate dehydrogenase (menaquinone) | L-lactate + Menaquinone 8 → Menaquinol 8 + Pyruvate | cytosol | 1.1.2.3 | EC2850750_RS21590 | -
Lactaldehyde reductase (glycolaldehyde) | glycolaldehyde + H+ + NADH ⇌ 1,2-Ethanediol + NAD+ | cytosol | - | EC2850750_RS16745 or WP_000013588.1 | -
Malic Enzyme (NADP) | L-malate + NADP+ → CO2 + NADPH + Pyruvate | cytosol | 1.1.1.40 | WP_000342642.1 or EC2850750_RS14825 | -
Dihydroxyacetone phosphotransferase | glycerone + Phosphoenolpyruvate → Dihydroxyacetone phosphate + Pyruvate | cytosol | 2.7.1.121 | EC2850750_RS07935 or EC2850750_RS07935 or EC2850750_RS07935 or EC2850750_RS07940 or EC2850750_RS07935 or EC2850750_RS07945 | -
Methylglyoxal Synthase | Dihydroxyacetone phosphate → methylglyoxal + phosphate | cytosol | 4.2.3.3 | WP_000424181.1 or EC2850750_RS06520 | -
Lactoylglutathione Lyase | Reduced glutathione + methylglyoxal → (R)-S-lactoylglutathionate(1-) | cytosol | 4.4.1.5 | EC2850750_RS10890 or WP_001237796.1 | -
Hydroxyacylglutathione Hydrolase | H2O + (R)-S-lactoylglutathionate(1-) → Reduced glutathione + H+ + D-lactate | cytosol | 3.1.2.6 | WP_001052720.1 or EC2850750_RS02150 | -
D-Lactate dehydrogenase irreversible | 2 Ferricytochrome c + D-lactate → 2 Ferrocytochrome C + 2 H+ + Pyruvate | cytosol | 1.1.2.4, 1.1.2.5 | EC2850750_RS13000 or WP_000097369.1 or EC2850750_RS09470 | -
D-lactate dehydrogenase | D-lactate + Ubiquinone-8 → Pyruvate + Ubiquinol-8 | cytosol | 1.1.2.4 | WP_000097369.1 or EC2850750_RS13000 or EC2850750_RS09470 | -
phosphoenolpyruvate carboxylase | CO2 + H2O + Phosphoenolpyruvate → H+ + Oxaloacetate + phosphate | cytosol | 4.1.1.31 | EC2850750_RS23480 or WP_001388743.1 | -
Pyrophosphate:oxaloacetate carboxy-lyase (transphosphorylating) | Oxaloacetate + Diphosphate → CO2 + Phosphoenolpyruvate + phosphate | cytosol | - | WP_000122063.1 or EC2850750_RS17490 | -

Genes: EC2850750_RS22050, WP_001075711.1, WP_000153502.1, WP_000115948.1, WP_000183978.1, WP_000044314.1, EC2850750_RS14785, EC2850750_RS08160, EC2850750_RS01995, EC2850750_RS13895, WP_001315617.1, EC2850750_RS19160, EC2850750_RS13795, WP_000095707.1, WP_001356028.1, WP_000816280.1, EC2850750_RS20310, EC2850750_RS06550, EC2850750_RS04940, EC2850750_RS04945, WP_000737340.1, EC2850750_RS03750, EC2850750_RS21465, EC2850750_RS02750, EC2850750_RS25180, WP_001349988.1, EC2850750_RS07935, EC2850750_RS07940, EC2850750_RS07945, EC2850750_RS13000, WP_000097369.1, EC2850750_RS09470, WP_001052720.1, EC2850750_RS02150, EC2850750_RS02915, WP_001013499.1, EC2850750_RS26030, EC2850750_RS21460, EC2850750_RS09620, EC2850750_RS16745, WP_000013588.1, EC2850750_RS10890, WP_001237796.1, EC2850750_RS21590, WP_000342642.1, EC2850750_RS14825, WP_000424181.1, EC2850750_RS06520, EC2850750_RS05710, EC2850750_RS23455, EC2850750_RS19155, EC2850750_RS05715, EC2850750_RS23460, EC2850750_RS06160, EC2850750_RS09455, EC2850750_RS05965, EC2850750_RS23480, WP_001388743.1, WP_000855388.1, WP_000661649.1, EC2850750_RS03930, EC2850750_RS02715, WP_000122063.1, EC2850750_RS17490, WP_001388156.1, WP_000086722.1, EC2850750_RS13800, WP_001714013.1

Subsystem: Pyruvate metabolism